A KEGG organism pathway
Organism: Sphingobium fuliginis KK22 (Prokaryotes > Bacteria > Alphaproteobacteria > Sphingobium) (part 1 of 3)
The steps and any description are KEGG's general ones. This genome's genes are matched to them by orthology.

Reaction sequence 1:
1. Pyruvate <=> (S)-2-Acetolactate. (S)-2-Acetolactate + CO2 <=> 2 Pyruvate (R00226, EC 2.2.1.6). Catalysed by acetolactate synthase I/II/III large subunit: H5V43_04905, H5V43_17425, H5V43_19430, H5V43_19485; acetolactate synthase I/III small subunit: ilvN (H5V43_04895).
2. (S)-2-Acetolactate <=> 3-Hydroxy-3-methyl-2-oxobutanoic acid (R05071, EC 1.1.1.86). Catalysed by ketol-acid reductoisomerase: ilvC (H5V43_04890).
3. 3-Hydroxy-3-methyl-2-oxobutanoic acid <=> (R)-2,3-Dihydroxy-3-methylbutanoate. (R)-2,3-Dihydroxy-3-methylbutanoate + NADP+ <=> 3-Hydroxy-3-methyl-2-oxobutanoic acid + NADPH + H+ (R04440, EC 1.1.1.86). Catalysed by ketol-acid reductoisomerase: ilvC.
Alternative to steps 2-3: (S)-2-Acetolactate => (R)-2,3-Dihydroxy-3-methylbutanoate. (R)-2,3-Dihydroxy-3-methylbutanoate + NADP+ <=> (S)-2-Acetolactate + NADPH + H+ (R04439, EC 1.1.1.86). Catalysed by ketol-acid reductoisomerase: ilvC.
4. (R)-2,3-Dihydroxy-3-methylbutanoate <=> 3-Methyl-2-oxobutanoic acid. (R)-2,3-Dihydroxy-3-methylbutanoate <=> 3-Methyl-2-oxobutanoic acid + H2O (R04441, EC 4.2.1.9). Catalysed by dihydroxy-acid dehydratase: ilvD (H5V43_19610).
5. 3-Methyl-2-oxobutanoic acid <=> L-Valine. L-Valine + 2-Oxoglutarate <=> 3-Methyl-2-oxobutanoic acid + L-Glutamate (R01214, EC 2.6.1.42). Catalysed by branched-chain amino acid aminotransferase: H5V43_14715.
6. New starting compound: 2-Oxobutanoate <=> (S)-2-Aceto-2-hydroxybutanoate. Pyruvate + 2-Oxobutanoate <=> (S)-2-Aceto-2-hydroxybutanoate + CO2 (R08648, EC 2.2.1.6). Catalysed by acetolactate synthase I/II/III large subunit: H5V43_04905, H5V43_17425, H5V43_19430, H5V43_19485; acetolactate synthase I/III small subunit: ilvN.
7. (S)-2-Aceto-2-hydroxybutanoate <=> (R)-3-Hydroxy-3-methyl-2-oxopentanoate (R05069, EC 1.1.1.86). Catalysed by ketol-acid reductoisomerase: ilvC.
8. (R)-3-Hydroxy-3-methyl-2-oxopentanoate <=> (R)-2,3-Dihydroxy-3-methylpentanoate. (R)-2,3-Dihydroxy-3-methylpentanoate + NADP+ <=> (R)-3-Hydroxy-3-methyl-2-oxopentanoate + NADPH + H+ (R05068, EC 1.1.1.86). Catalysed by ketol-acid reductoisomerase: ilvC.
9. (R)-2,3-Dihydroxy-3-methylpentanoate <=> (S)-3-Methyl-2-oxopentanoic acid. (R)-2,3-Dihydroxy-3-methylpentanoate <=> (S)-3-Methyl-2-oxopentanoic acid + H2O (R05070, EC 4.2.1.9). Catalysed by dihydroxy-acid dehydratase: ilvD.
10. (S)-3-Methyl-2-oxopentanoic acid <=> L-Isoleucine. L-Isoleucine + 2-Oxoglutarate <=> (S)-3-Methyl-2-oxopentanoic acid + L-Glutamate (R02199, EC 2.6.1.42). Catalysed by branched-chain amino acid aminotransferase: H5V43_14715.

Reaction sequence 2:
1. 5-Phospho-alpha-D-ribose 1-diphosphate <=> 1-(5-Phospho-D-ribosyl)-ATP. 1-(5-Phospho-D-ribosyl)-ATP + Diphosphate <=> ATP + 5-Phospho-alpha-D-ribose 1-diphosphate (R01071, EC 2.4.2.17). Catalysed by ATP phosphoribosyltransferase: H5V43_12950; ATP phosphoribosyltransferase regulatory subunit: H5V43_12760.
2. 1-(5-Phospho-D-ribosyl)-ATP <=> Phosphoribosyl-AMP. 1-(5-Phospho-D-ribosyl)-ATP + H2O <=> Phosphoribosyl-AMP + Diphosphate (R04035, EC 3.6.1.31). Catalysed by phosphoribosyl-ATP pyrophosphohydrolase: H5V43_02585.
3. Phosphoribosyl-AMP <=> 5-(5-Phospho-D-ribosylaminoformimino)-1-(5-phosphoribosyl)-imidazole-4-carboxamide. Phosphoribosyl-AMP + H2O <=> 5-(5-Phospho-D-ribosylaminoformimino)-1-(5-phosphoribosyl)-imidazole-4-carboxamide (R04037, EC 3.5.4.19). Catalysed by phosphoribosyl-AMP cyclohydrolase: hisI (H5V43_05290).
4. 5-(5-Phospho-D-ribosylaminoformimino)-1-(5-phosphoribosyl)-imidazole-4-carboxamide <=> N-(5'-Phospho-D-1'-ribulosylformimino)-5-amino-1-(5''-phospho-D-ribosyl)-4-imidazolecarboxamide (R04640, EC 5.3.1.16). Catalysed by phosphoribosylformimino-5-aminoimidazole carboxamide ribotide isomerase: hisA (H5V43_02600).
5. N-(5'-Phospho-D-1'-ribulosylformimino)-5-amino-1-(5''-phospho-D-ribosyl)-4-imidazolecarboxamide <=> D-erythro-1-(Imidazol-4-yl)glycerol 3-phosphate. N-(5'-Phospho-D-1'-ribulosylformimino)-5-amino-1-(5''-phospho-D-ribosyl)-4-imidazolecarboxamide + L-Glutamine <=> D-erythro-1-(Imidazol-4-yl)glycerol 3-phosphate + 1-(5'-Phosphoribosyl)-5-amino-4-imidazolecarboxamide + L-Glutamate (R04558, EC 4.3.2.10). Catalysed by imidazole glycerol-phosphate synthase subunit HisF: hisF (H5V43_02595); imidazole glycerol-phosphate synthase subunit HisH: hisH (H5V43_02605).
6. D-erythro-1-(Imidazol-4-yl)glycerol 3-phosphate <=> 3-(Imidazol-4-yl)-2-oxopropyl phosphate. D-erythro-1-(Imidazol-4-yl)glycerol 3-phosphate <=> 3-(Imidazol-4-yl)-2-oxopropyl phosphate + H2O (R03457, EC 4.2.1.19). Catalysed by imidazoleglycerol-phosphate dehydratase: hisB (H5V43_02610).
7. 3-(Imidazol-4-yl)-2-oxopropyl phosphate <=> L-Histidinol phosphate. L-Histidinol phosphate + 2-Oxoglutarate <=> 3-(Imidazol-4-yl)-2-oxopropyl phosphate + L-Glutamate (R03243, EC 2.6.1.9). Catalysed by histidinol-phosphate aminotransferase: H5V43_09510, H5V43_09515, H5V43_13255.
8. L-Histidinol phosphate <=> L-Histidinol. L-Histidinol phosphate + H2O <=> L-Histidinol + Orthophosphate (R03013, EC 3.1.3.15). Catalysed by histidinol-phosphatase: hisN (H5V43_13180).
9. L-Histidinol <=> L-Histidinal. L-Histidinol + NAD+ <=> L-Histidinal + NADH + H+ (R03012, EC 1.1.1.23). Catalysed by histidinol dehydrogenase: hisD (H5V43_12955).
10. L-Histidinal <=> L-Histidine. L-Histidinal + H2O + NAD+ <=> L-Histidine + NADH + H+ (R01163, EC 1.1.1.23). Catalysed by histidinol dehydrogenase: hisD.

Reaction sequence 3:
1. Phosphoenolpyruvate + D-Erythrose 4-phosphate <=> 2-Dehydro-3-deoxy-D-arabino-heptonate 7-phosphate. Phosphoenolpyruvate + D-Erythrose 4-phosphate + H2O <=> 2-Dehydro-3-deoxy-D-arabino-heptonate 7-phosphate + Orthophosphate (R01826, EC 2.5.1.54). Catalysed by 3-deoxy-7-phosphoheptulonate synthase: H5V43_15340.
2. 2-Dehydro-3-deoxy-D-arabino-heptonate 7-phosphate <=> 3-Dehydroquinate. 2-Dehydro-3-deoxy-D-arabino-heptonate 7-phosphate <=> 3-Dehydroquinate + Orthophosphate (R03083, EC 4.2.3.4). Catalysed by 3-dehydroquinate synthase: H5V43_02070.
3. 3-Dehydroquinate <=> 3-Dehydroshikimate. 3-Dehydroquinate <=> 3-Dehydroshikimate + H2O (R03084, EC 4.2.1.10). Catalysed by 3-dehydroquinate dehydratase II: aroQ (H5V43_15395).
4. 3-Dehydroshikimate <=> Shikimate. Shikimate + NADP+ <=> 3-Dehydroshikimate + NADPH + H+ (R02413, EC 1.1.1.25). Catalysed by shikimate dehydrogenase: H5V43_08270, H5V43_13760.
5. Shikimate <=> Shikimate 3-phosphate. ATP + Shikimate <=> ADP + Shikimate 3-phosphate (R02412, EC 2.7.1.71). Catalysed by shikimate kinase: H5V43_02075.
6. Shikimate 3-phosphate <=> 5-O-(1-Carboxyvinyl)-3-phosphoshikimate. Phosphoenolpyruvate + Shikimate 3-phosphate <=> Orthophosphate + 5-O-(1-Carboxyvinyl)-3-phosphoshikimate (R03460, EC 2.5.1.19). Catalysed by 3-phosphoshikimate 1-carboxyvinyltransferase: aroA (H5V43_05360).
7. 5-O-(1-Carboxyvinyl)-3-phosphoshikimate <=> Chorismate. 5-O-(1-Carboxyvinyl)-3-phosphoshikimate <=> Chorismate + Orthophosphate (R01714, EC 4.2.3.5). Catalysed by chorismate synthase: aroC (H5V43_12715).

Reaction sequence 4:
1. Chorismate <=> Anthranilate. Chorismate + Ammonia <=> Anthranilate + Pyruvate + H2O (R00985, EC 4.1.3.27). Catalysed by anthranilate synthase component I: trpE (H5V43_03035); anthranilate synthase component II: H5V43_02345. Alternatively: Chorismate + L-Glutamine <=> Anthranilate + Pyruvate + L-Glutamate (R00986, EC 4.1.3.27). Catalysed by anthranilate synthase component I: trpE; anthranilate synthase component II: H5V43_02345.
2. Anthranilate <=> N-(5-Phospho-D-ribosyl)anthranilate. N-(5-Phospho-D-ribosyl)anthranilate + Diphosphate <=> Anthranilate + 5-Phospho-alpha-D-ribose 1-diphosphate (R01073, EC 2.4.2.18). Catalysed by anthranilate phosphoribosyltransferase: trpD (H5V43_02340).
3. N-(5-Phospho-D-ribosyl)anthranilate <=> 1-(2-Carboxyphenylamino)-1-deoxy-D-ribulose 5-phosphate (R03509, EC 5.3.1.24). Catalysed by phosphoribosylanthranilate isomerase: H5V43_05440.
4. 1-(2-Carboxyphenylamino)-1-deoxy-D-ribulose 5-phosphate <=> Indoleglycerol phosphate. 1-(2-Carboxyphenylamino)-1-deoxy-D-ribulose 5-phosphate <=> Indoleglycerol phosphate + CO2 + H2O (R03508, EC 4.1.1.48). Catalysed by indole-3-glycerol phosphate synthase: trpC (H5V43_02335).
5. Indoleglycerol phosphate <=> L-Tryptophan. L-Serine + Indoleglycerol phosphate <=> L-Tryptophan + D-Glyceraldehyde 3-phosphate + H2O (R02722, EC 4.2.1.20). Catalysed by tryptophan synthase alpha chain: H5V43_05430; tryptophan synthase beta chain: trpB (H5V43_05435).

Reaction sequence 5:
1. Acetyl-CoA + Oxaloacetate <=> Citrate. Citrate + CoA <=> Acetyl-CoA + H2O + Oxaloacetate (R00351, EC 2.3.3.1). Catalysed by citrate synthase: H5V43_02300.
2. Citrate <=> cis-Aconitate. Citrate <=> cis-Aconitate + H2O (R01325, EC 4.2.1.3). Catalysed by aconitate hydratase A / 2-methylisocitrate dehydratase: acnA (H5V43_07260).
3. cis-Aconitate <=> Isocitrate. Isocitrate <=> cis-Aconitate + H2O (R01900, EC 4.2.1.3). Catalysed by aconitate hydratase A / 2-methylisocitrate dehydratase: acnA.
4. Isocitrate <=> Glyoxylate. Isocitrate <=> Succinate + Glyoxylate (R00479, EC 4.1.3.1). Catalysed by isocitrate/methylisocitrate lyase: H5V43_10235.
5. Acetyl-CoA + Glyoxylate <=> (S)-Malate. (S)-Malate + CoA <=> Acetyl-CoA + H2O + Glyoxylate (R00472, EC 2.3.3.9). Catalysed by malate synthase: H5V43_05320.
6. (S)-Malate <=> Oxaloacetate. (S)-Malate + NAD+ <=> Oxaloacetate + NADH + H+ (R00342, EC 1.1.1.37). Catalysed by malate dehydrogenase: mdh (H5V43_01915).

Reaction sequence 6:
1. L-Aspartate <=> 4-Phospho-L-aspartate. ATP + L-Aspartate <=> ADP + 4-Phospho-L-aspartate (R00480, EC 2.7.2.4). Catalysed by aspartate kinase: H5V43_09570.
2. 4-Phospho-L-aspartate <=> L-Aspartate 4-semialdehyde. L-Aspartate 4-semialdehyde + Orthophosphate + NADP+ <=> 4-Phospho-L-aspartate + NADPH + H+ (R02291, EC 1.2.1.11). Catalysed by aspartate-semialdehyde dehydrogenase: H5V43_05780.
3. L-Aspartate 4-semialdehyde <=> L-Homoserine. L-Homoserine + NAD+ <=> L-Aspartate 4-semialdehyde + NADH + H+ (R01773, EC 1.1.1.3). Catalysed by homoserine dehydrogenase: H5V43_15845. Alternatively: L-Homoserine + NADP+ <=> L-Aspartate 4-semialdehyde + NADPH + H+ (R01775, EC 1.1.1.3). Catalysed by homoserine dehydrogenase: H5V43_15845.
4. L-Homoserine <=> O-Phospho-L-homoserine. ATP + L-Homoserine <=> ADP + O-Phospho-L-homoserine (R01771, EC 2.7.1.39). Catalysed by homoserine kinase type II: thrB (H5V43_10175).
5. O-Phospho-L-homoserine <=> L-Threonine. O-Phospho-L-homoserine + H2O <=> L-Threonine + Orthophosphate (R01466, EC 4.2.3.1). Catalysed by threonine synthase: H5V43_15610.

Reaction sequence 7 (genes listed for only part of it):
1. Geranylgeranyl diphosphate <=> Prephytoene diphosphate. 2 Geranylgeranyl diphosphate <=> Diphosphate + Prephytoene diphosphate (R02065, EC 2.5.1.32). Catalysed by 15-cis-phytoene synthase: H5V43_12645.
2. Prephytoene diphosphate <=> 15-cis-Phytoene. Prephytoene diphosphate <=> Diphosphate + 15-cis-Phytoene (R04218, EC 2.5.1.32). Catalysed by 15-cis-phytoene synthase: H5V43_12645.
3. 15-cis-Phytoene <=> 15,9'-dicis-Phytofluene. Reaction R09653. No gene is listed for this step.
4. 15,9'-dicis-Phytofluene <=> 9,15,9'-tricis-zeta-Carotene. Reaction R09654. No gene is listed for this step.
5. 9,15,9'-tricis-zeta-Carotene <=> 9,9'-dicis-zeta-Carotene. Reaction R09655. No gene is listed for this step.
6. 9,9'-dicis-zeta-Carotene <=> 7,9,9'-tricis-Neurosporene. Reaction R09656. No gene is listed for this step.
7. 7,9,9'-tricis-Neurosporene <=> 7,9,7',9'-tetracis-Lycopene. Reaction R09658. No gene is listed for this step.
8. 7,9,7',9'-tetracis-Lycopene <=> Lycopene. Reaction R07512. No gene is listed for this step.
9. From the product of step 2: 15-cis-Phytoene <=> all-trans-Phytofluene. 15-cis-Phytoene + Acceptor <=> all-trans-Phytofluene + Reduced acceptor (R09692, EC 1.3.99.28, 1.3.99.29, 1.3.99.31). Catalysed by phytoene desaturase: H5V43_12655.
10. all-trans-Phytofluene <=> all-trans-zeta-Carotene. all-trans-Phytofluene + Acceptor <=> all-trans-zeta-Carotene + Reduced acceptor (R04787, EC 1.3.99.28, 1.3.99.29, 1.3.99.31). Catalysed by phytoene desaturase: H5V43_12655.
11. all-trans-zeta-Carotene <=> all-trans-Neurosporene. all-trans-zeta-Carotene + Reduced acceptor + Oxygen <=> all-trans-Neurosporene + 2 H2O + Acceptor (R04798, EC 1.3.99.26, 1.3.99.28, 1.3.99.31). Catalysed by phytoene desaturase: H5V43_12655.
12. all-trans-Neurosporene <=> Lycopene. all-trans-Neurosporene + Reduced acceptor + Oxygen <=> Lycopene + Acceptor + 2 H2O (R04800, EC 1.3.99.26, 1.3.99.31). Catalysed by phytoene desaturase: H5V43_12655.

Reaction sequence 8:
1. D-Glucose 1-phosphate <=> ADP-glucose. ATP + D-Glucose 1-phosphate <=> Diphosphate + ADP-glucose (R00948, EC 2.7.7.27). Catalysed by glucose-1-phosphate adenylyltransferase: glgC (H5V43_05020).
2. ADP-glucose <=> Amylose. ADP-glucose + Amylose <=> ADP + Amylose (R02421, EC 2.4.1.21). Catalysed by starch synthase: glgA (H5V43_05025).
3. Amylose <=> Starch (R02110, EC 2.4.1.18). Catalysed by 1,4-alpha-glucan branching enzyme: glgB (H5V43_05015).
4. Starch <=> Maltodextrin. Starch + n H2O <=> (n+1) Maltodextrin (R11261, EC 3.2.1.68). Catalysed by isoamylase: glgX (H5V43_18415).
5. Maltodextrin <=> 1-alpha-D-[(1->4)-alpha-D-Glucosyl](n-1)-alpha-D-glucopyranoside (R01824, EC 5.4.99.15). Catalysed by (1->4)-alpha-D-glucan 1-alpha-D-glucosylmutase: treY (H5V43_18400).
6. 1-alpha-D-[(1->4)-alpha-D-Glucosyl](n-1)-alpha-D-glucopyranoside <=> alpha,alpha-Trehalose. 1-alpha-D-[(1->4)-alpha-D-Glucosyl](n-1)-alpha-D-glucopyranoside + H2O <=> alpha,alpha-Trehalose + Maltodextrin (R11256, EC 3.2.1.141). Catalysed by maltooligosyltrehalose trehalohydrolase: treZ (H5V43_18410).

Reaction sequence 9:
1. 3-Methyl-2-oxobutanoic acid + Acetyl-CoA <=> alpha-Isopropylmalate. alpha-Isopropylmalate + CoA <=> Acetyl-CoA + 3-Methyl-2-oxobutanoic acid + H2O (R01213, EC 2.3.3.13). Catalysed by 2-isopropylmalate synthase: leuA (H5V43_04880).
2. alpha-Isopropylmalate <=> (2R,3S)-3-Isopropylmalate. alpha-Isopropylmalate <=> 2-Isopropylmaleate + H2O (R03968, EC 4.2.1.33). Catalysed by 3-isopropylmalate/(R)-2-methylmalate dehydratase large subunit: leuC (H5V43_10225), leuC (H5V43_17315); 3-isopropylmalate/(R)-2-methylmalate dehydratase small subunit: leuD (H5V43_10220), leuD (H5V43_17320). Then: (2R,3S)-3-Isopropylmalate <=> 2-Isopropylmaleate + H2O (R04001, EC 4.2.1.33). Catalysed by 3-isopropylmalate/(R)-2-methylmalate dehydratase large subunit: leuC; 3-isopropylmalate/(R)-2-methylmalate dehydratase small subunit: leuD.
3. (2R,3S)-3-Isopropylmalate => 4-Methyl-2-oxopentanoate. (2R,3S)-3-Isopropylmalate + NAD+ <=> (2S)-2-Isopropyl-3-oxosuccinate + NADH + H+ (R04426, EC 1.1.1.85). Catalysed by 3-isopropylmalate dehydrogenase: leuB (H5V43_04335). Then: 4-Methyl-2-oxopentanoate + CO2 <=> (2S)-2-Isopropyl-3-oxosuccinate (R01652). Non-enzymatic.

Reaction sequence 10:
1. Lycopene <=> gamma-Carotene (R05341, EC 5.5.1.19). Catalysed by lycopene beta-cyclase: crtY (H5V43_12660).
2. gamma-Carotene <=> beta-Carotene (R03824, EC 5.5.1.19). Catalysed by lycopene beta-cyclase: crtY.
3. beta-Carotene <=> beta-Cryptoxanthin. beta-Carotene + 2 Reduced ferredoxin + H+ + Oxygen <=> beta-Cryptoxanthin + 2 Oxidized ferredoxin + H2O (R07558, EC 1.14.15.24). Catalysed by beta-carotene 3-hydroxylase: H5V43_15660.
4. beta-Cryptoxanthin <=> Zeaxanthin. beta-Cryptoxanthin + 2 Reduced ferredoxin + H+ + Oxygen <=> Zeaxanthin + 2 Oxidized ferredoxin + H2O (R07559, EC 1.14.15.24). Catalysed by beta-carotene 3-hydroxylase: H5V43_15660.

Reaction sequence 11:
1. L-Serine <=> O-Acetyl-L-serine. L-Serine + Acetyl-CoA <=> O-Acetyl-L-serine + CoA (R00586, EC 2.3.1.30). Catalysed by serine O-acetyltransferase: H5V43_01120, H5V43_07050.
2. O-Acetyl-L-serine + Hydrogen sulfide <=> L-Cysteine. O-Acetyl-L-serine + Hydrogen sulfide <=> L-Cysteine + Acetate (R00897, EC 2.5.1.47). Catalysed by cysteine synthase: cysK (H5V43_00205), H5V43_10110.

Reaction sequence 12 (genes listed for only part of it):
1. GTP <=> 2,5-Diamino-6-(5-phospho-D-ribosylamino)pyrimidin-4(3H)-one. GTP + 4 H2O <=> Formate + 2,5-Diamino-6-(5-phospho-D-ribosylamino)pyrimidin-4(3H)-one + 2 Orthophosphate (R00425, EC 3.5.4.25). Catalysed by GTP cyclohydrolase II: ribA (H5V43_13850); 3,4-dihydroxy 2-butanone 4-phosphate synthase / GTP cyclohydrolase II: ribB (H5V43_09825), ribB (H5V43_13010), ribB (H5V43_17310).
2. 2,5-Diamino-6-(5-phospho-D-ribosylamino)pyrimidin-4(3H)-one <=> 5-Amino-6-(5'-phosphoribosylamino)uracil. 2,5-Diamino-6-(5-phospho-D-ribosylamino)pyrimidin-4(3H)-one + H2O <=> 5-Amino-6-(5'-phosphoribosylamino)uracil + Ammonia (R03459, EC 3.5.4.26). Catalysed by diaminohydroxyphosphoribosylaminopyrimidine deaminase / 5-amino-6-(5-phosphoribosylamino)uracil reductase: ribD (H5V43_13020).
3. 5-Amino-6-(5'-phosphoribosylamino)uracil <=> 5-Amino-6-(5'-phospho-D-ribitylamino)uracil. 5-Amino-6-(5'-phospho-D-ribitylamino)uracil + NADP+ <=> 5-Amino-6-(5'-phosphoribosylamino)uracil + NADPH + H+ (R03458, EC 1.1.1.193). Catalysed by diaminohydroxyphosphoribosylaminopyrimidine deaminase / 5-amino-6-(5-phosphoribosylamino)uracil reductase: ribD.
4. 5-Amino-6-(5'-phospho-D-ribitylamino)uracil <=> 5-Amino-6-(1-D-ribitylamino)uracil. Reaction R07280. No gene is listed for this step.
5. New starting compound: D-Ribulose 5-phosphate <=> L-3,4-Dihydroxybutan-2-one 4-phosphate. D-Ribulose 5-phosphate <=> L-3,4-Dihydroxybutan-2-one 4-phosphate + Formate (R07281, EC 4.1.99.12). Catalysed by 3,4-dihydroxy 2-butanone 4-phosphate synthase / GTP cyclohydrolase II: ribB.
6. 5-Amino-6-(1-D-ribitylamino)uracil + L-3,4-Dihydroxybutan-2-one 4-phosphate <=> 6,7-Dimethyl-8-(D-ribityl)lumazine. 5-Amino-6-(1-D-ribitylamino)uracil + L-3,4-Dihydroxybutan-2-one 4-phosphate <=> 6,7-Dimethyl-8-(D-ribityl)lumazine + 2 H2O + Orthophosphate (R04457, EC 2.5.1.78). Catalysed by 6,7-dimethyl-8-ribityllumazine synthase: H5V43_13005.
7. 6,7-Dimethyl-8-(D-ribityl)lumazine <=> Riboflavin. 2 6,7-Dimethyl-8-(D-ribityl)lumazine <=> Riboflavin + 5-Amino-6-(1-D-ribitylamino)uracil (R00066, EC 2.5.1.9). Catalysed by riboflavin synthase: H5V43_13015.
8. Riboflavin <=> FMN. ATP + Riboflavin <=> ADP + FMN (R00549, EC 2.7.1.26). Catalysed by riboflavin kinase / FMN adenylyltransferase: H5V43_07145.
9. FMN <=> FAD. ATP + FMN <=> Diphosphate + FAD (R00161, EC 2.7.7.2). Catalysed by riboflavin kinase / FMN adenylyltransferase: H5V43_07145.

Reaction sequence 13 (genes listed for only part of it):
1. L-Glutamate <=> L-Glutamyl-tRNA(Glu). tRNA(Glu) + L-Glutamate + ATP <=> L-Glutamyl-tRNA(Glu) + Diphosphate + AMP (R05578, EC 6.1.1.17). Catalysed by glutamyl-tRNA synthetase: H5V43_02305, H5V43_13155.
2. L-Glutamyl-tRNA(Glu) <=> (S)-4-Amino-5-oxopentanoate. Reaction R04109. No gene is listed for this step.
3. (S)-4-Amino-5-oxopentanoate <=> 5-Aminolevulinate. Reaction R02272. No gene is listed for this step.
4. 5-Aminolevulinate <=> Porphobilinogen. 2 5-Aminolevulinate <=> Porphobilinogen + 2 H2O (R00036, EC 4.2.1.24). Catalysed by porphobilinogen synthase: hemB (H5V43_06945).
5. Porphobilinogen <=> Hydroxymethylbilane. 4 Porphobilinogen + H2O <=> Hydroxymethylbilane + 4 Ammonia (R00084, EC 2.5.1.61). Catalysed by hydroxymethylbilane synthase: hemC (H5V43_13135).
6. Hydroxymethylbilane <=> Uroporphyrinogen III. Hydroxymethylbilane <=> Uroporphyrinogen III + H2O (R03165, EC 4.2.1.75). Catalysed by uroporphyrinogen-III synthase: H5V43_13140.
7. Uroporphyrinogen III <=> Coproporphyrinogen III. Uroporphyrinogen III <=> Coproporphyrinogen III + 4 CO2 (R03197, EC 4.1.1.37). Catalysed by uroporphyrinogen decarboxylase: H5V43_13775.
8. Coproporphyrinogen III <=> Protoporphyrinogen IX. Coproporphyrinogen III + Oxygen <=> Protoporphyrinogen IX + 2 CO2 + 2 H2O (R03220, EC 1.3.3.3). Catalysed by coproporphyrinogen III oxidase: hemF (H5V43_11515). Alternatively: Coproporphyrinogen III + 2 S-Adenosyl-L-methionine <=> Protoporphyrinogen IX + 2 CO2 + 2 L-Methionine + 2 5'-Deoxyadenosine (R06895, EC 1.3.98.3). Catalysed by oxygen-independent coproporphyrinogen III oxidase: hemN (H5V43_16790).
9. Protoporphyrinogen IX => Protoporphyrin. Protoporphyrinogen IX + 3 Acceptor <=> Protoporphyrin + 3 Reduced acceptor (R12605, EC 1.3.99.-). Catalysed by protoporphyrinogen IX oxidase: H5V43_13780.
10. Protoporphyrin <=> Heme. Protoporphyrin + Fe2+ <=> Heme + 2 H+ (R00310, EC 4.98.1.1). Catalysed by protoporphyrin/coproporphyrin ferrochelatase: H5V43_00255.

Reaction sequence 14 (genes listed for only part of it):
1. D-Glyceraldehyde 3-phosphate + Pyruvate <=> 1-Deoxy-D-xylulose 5-phosphate. Pyruvate + D-Glyceraldehyde 3-phosphate <=> 1-Deoxy-D-xylulose 5-phosphate + CO2 (R05636, EC 2.2.1.7). Catalysed by 1-deoxy-D-xylulose-5-phosphate synthase: dxs (H5V43_07115).
2. 1-Deoxy-D-xylulose 5-phosphate <=> 2-C-Methyl-D-erythritol 4-phosphate. 2-C-Methyl-D-erythritol 4-phosphate + NADP+ <=> 1-Deoxy-D-xylulose 5-phosphate + NADPH + H+ (R05688, EC 1.1.1.267). Catalysed by 1-deoxy-D-xylulose-5-phosphate reductoisomerase: H5V43_02040.
3. 2-C-Methyl-D-erythritol 4-phosphate <=> 4-(Cytidine 5'-diphospho)-2-C-methyl-D-erythritol. 2-C-Methyl-D-erythritol 4-phosphate + CTP <=> 4-(Cytidine 5'-diphospho)-2-C-methyl-D-erythritol + Diphosphate (R05633, EC 2.7.7.60). Catalysed by 2-C-methyl-D-erythritol 4-phosphate cytidylyltransferase / 2-C-methyl-D-erythritol 2,4-cyclodiphosphate synthase: H5V43_05705.
4. 4-(Cytidine 5'-diphospho)-2-C-methyl-D-erythritol <=> 2-Phospho-4-(cytidine 5'-diphospho)-2-C-methyl-D-erythritol. 4-(Cytidine 5'-diphospho)-2-C-methyl-D-erythritol + ATP <=> 2-Phospho-4-(cytidine 5'-diphospho)-2-C-methyl-D-erythritol + ADP (R05634, EC 2.7.1.148). Catalysed by 4-diphosphocytidyl-2-C-methyl-D-erythritol kinase: H5V43_06010.
5. 2-Phospho-4-(cytidine 5'-diphospho)-2-C-methyl-D-erythritol <=> 2-C-Methyl-D-erythritol 2,4-cyclodiphosphate. 2-Phospho-4-(cytidine 5'-diphospho)-2-C-methyl-D-erythritol <=> 2-C-Methyl-D-erythritol 2,4-cyclodiphosphate + CMP (R05637, EC 4.6.1.12). Catalysed by 2-C-methyl-D-erythritol 4-phosphate cytidylyltransferase / 2-C-methyl-D-erythritol 2,4-cyclodiphosphate synthase: H5V43_05705.
6. 2-C-Methyl-D-erythritol 2,4-cyclodiphosphate <=> 1-Hydroxy-2-methyl-2-butenyl 4-diphosphate. 2-C-Methyl-D-erythritol 2,4-cyclodiphosphate + 2 Reduced ferredoxin <=> 1-Hydroxy-2-methyl-2-butenyl 4-diphosphate + H2O + 2 Oxidized ferredoxin (R08689, EC 1.17.7.1). Catalysed by (E)-4-hydroxy-3-methylbut-2-enyl-diphosphate synthase: ispG (H5V43_13810). Alternatively: 1-Hydroxy-2-methyl-2-butenyl 4-diphosphate + H2O + Oxidized flavodoxin <=> 2-C-Methyl-D-erythritol 2,4-cyclodiphosphate + Reduced flavodoxin (R10859, EC 1.17.7.3). Catalysed by (E)-4-hydroxy-3-methylbut-2-enyl-diphosphate synthase: ispG.
7. 1-Hydroxy-2-methyl-2-butenyl 4-diphosphate <=> Isopentenyl diphosphate. 1-Hydroxy-2-methyl-2-butenyl 4-diphosphate + 2 Reduced ferredoxin + 2 H+ <=> Isopentenyl diphosphate + 2 Oxidized ferredoxin + H2O (R05884, EC 1.17.7.4). Catalysed by 4-hydroxy-3-methylbut-2-en-1-yl diphosphate reductase: ispH (H5V43_10170).
8. Isopentenyl diphosphate <=> Dimethylallyl diphosphate. Reaction R01123. No gene is listed for this step.

Reaction sequence 15 (genes listed for only part of it):
1. L-Aspartate <=> 4-Phospho-L-aspartate. Reaction R00480 (H5V43_09570), as in step 1 of reaction sequence 6.
2. 4-Phospho-L-aspartate <=> L-Aspartate 4-semialdehyde. Reaction R02291 (H5V43_05780), as in step 2 of reaction sequence 6.
3. L-Aspartate 4-semialdehyde <=> (2S,4S)-4-Hydroxy-2,3,4,5-tetrahydrodipicolinate. L-Aspartate 4-semialdehyde + Pyruvate <=> (2S,4S)-4-Hydroxy-2,3,4,5-tetrahydrodipicolinate + H2O (R10147, EC 4.3.3.7). Catalysed by 4-hydroxy-tetrahydrodipicolinate synthase: H5V43_15105, H5V43_22605.
4. (2S,4S)-4-Hydroxy-2,3,4,5-tetrahydrodipicolinate <=> 2,3,4,5-Tetrahydrodipicolinate. 2,3,4,5-Tetrahydrodipicolinate + NAD+ + H2O <=> (2S,4S)-4-Hydroxy-2,3,4,5-tetrahydrodipicolinate + NADH + H+ (R04198, EC 1.17.1.8). Catalysed by 4-hydroxy-tetrahydrodipicolinate reductase: H5V43_06610. Alternatively: 2,3,4,5-Tetrahydrodipicolinate + NADP+ + H2O <=> (2S,4S)-4-Hydroxy-2,3,4,5-tetrahydrodipicolinate + NADPH + H+ (R04199, EC 1.17.1.8). Catalysed by 4-hydroxy-tetrahydrodipicolinate reductase: H5V43_06610.
5. 2,3,4,5-Tetrahydrodipicolinate <=> LL-2,6-Diaminoheptanedioate. Reaction R07613. No gene is listed for this step.
6. LL-2,6-Diaminoheptanedioate <=> meso-2,6-Diaminoheptanedioate (R02735, EC 5.1.1.7). Catalysed by diaminopimelate epimerase: H5V43_08920.
7. meso-2,6-Diaminoheptanedioate <=> L-Lysine. meso-2,6-Diaminoheptanedioate <=> L-Lysine + CO2 (R00451, EC 4.1.1.20). Catalysed by diaminopimelate decarboxylase: H5V43_02670, lysA (H5V43_10435).

Reaction sequence 16 (genes listed for only part of it):
1. Chorismate <=> 4-Hydroxybenzoate. Reaction R01302. No gene is listed for this step.
2. 4-Hydroxybenzoate + all-trans-Polyprenyl diphosphate <=> 4-Hydroxy-3-polyprenylbenzoate. all-trans-Polyprenyl diphosphate + 4-Hydroxybenzoate <=> 4-Hydroxy-3-polyprenylbenzoate + Diphosphate (R05000, EC 2.5.1.39). Catalysed by 4-hydroxybenzoate polyprenyltransferase: H5V43_14380.
3. 4-Hydroxy-3-polyprenylbenzoate <=> 2-Polyprenylphenol. 2-Polyprenylphenol + CO2 <=> 4-Hydroxy-3-polyprenylbenzoate (R04985, EC 4.1.1.98). Catalysed by flavin prenyltransferase: H5V43_22235.
4. 2-Polyprenylphenol <=> 2-Polyprenyl-6-hydroxyphenol. Reaction R08768. No gene is listed for this step.
5. 2-Polyprenyl-6-hydroxyphenol <=> 2-Polyprenyl-6-methoxyphenol. 2-Polyprenyl-6-hydroxyphenol + S-Adenosyl-L-methionine <=> 2-Polyprenyl-6-methoxyphenol + S-Adenosyl-L-homocysteine (R08769, EC 2.1.1.222). Catalysed by 2-polyprenyl-6-hydroxyphenyl methylase / 3-demethylubiquinone-9 3-methyltransferase: ubiG (H5V43_09580).
6. 2-Polyprenyl-6-methoxyphenol <=> 2-Methoxy-6-all-trans-polyprenyl-1,4-benzoquinol. 2-Polyprenyl-6-methoxyphenol + Oxygen <=> 2-Methoxy-6-all-trans-polyprenyl-1,4-benzoquinol + H2O (R12658, EC 1.14.13.-). Catalysed by 2-octaprenyl-6-methoxyphenol hydroxylase: H5V43_14720.
7. 2-Methoxy-6-all-trans-polyprenyl-1,4-benzoquinol <=> 5-Methoxy-2-methyl-3-(all-trans-polyprenyl)benzene-1,4-diol. S-Adenosyl-L-methionine + 2-Methoxy-6-all-trans-polyprenyl-1,4-benzoquinol <=> S-Adenosyl-L-homocysteine + 5-Methoxy-2-methyl-3-(all-trans-polyprenyl)benzene-1,4-diol (R09737, EC 2.1.1.201). Catalysed by demethylmenaquinone methyltransferase / 2-methoxy-6-polyprenyl-1,4-benzoquinol methylase: H5V43_16370.

This pathway is Biosynthesis of secondary metabolites - Sphingobium fuliginis KK22.
KEGG pathway sbar01110
Class: Pathway map
